ceramide degradation by alpha-oxidation in [Clostridium] innocuum
Subsystem of Clostridium_innocuum_HFG2 (aitorres2/Analysis-of-Metabolic-Interactions-in-a-Synthetic-Consortium-Including-Butyrogenic-Gut-Microbes), a genome-scale metabolic model of [Clostridium] innocuum. It holds 25 reactions and 1 gene.

1. 2,5-dioxopentanoate:NADP+ 5-oxidoreductase (rxn00196_c0), EC 1.2.1.3, 1.1.1.70
   H2O + NADP + 2,5-Dioxopentanoate ⇌ 2 H+ + 2-Oxoglutarate + NADPH  (cytosol)
   Genes: contig_9_55984_54689

2. Acetaldehyde:NAD+ oxidoreductase (rxn00506_c0), EC 1.2.1.3, 1.1.1.70
   H2O + NAD + Acetaldehyde → 2 H+ + NADH + Acetate  (cytosol)
   Genes: contig_9_55984_54689

3. 3-aminopropanal:NAD+ oxidoreductase (rxn00653_c0), EC 1.2.1.3, 1.1.1.70
   2 H+ + NADH + beta-Alanine ⇌ H2O + NAD + 3-Aminopropanal  (cytosol)
   Genes: contig_9_55984_54689

4. D-Glyceraldehyde:NAD+ oxidoreductase (rxn01286_c0), EC 1.2.1.3, 1.1.1.70
   H2O + NAD + D-Glyceraldehyde → 2 H+ + NADH + Glycerate  (cytosol)
   Genes: contig_9_55984_54689

5. 4-Aminobutyraldehyde:NAD+ oxidoreductase (rxn01459_c0), EC 1.2.1.3, 1.1.1.70
   H2O + NADP + 4-Aminobutanal → 2 H+ + NADPH + GABA  (cytosol)
   Genes: contig_9_55984_54689

6. 4-aminobutanal:NAD+ 1-oxidoreductase (rxn01851_c0), EC 1.2.1.3, 1.1.1.70
   H2O + NAD + 4-Aminobutanal → 2 H+ + NADH + GABA  (cytosol)
   Genes: contig_9_55984_54689

7. Indole-3-acetaldehyde:NAD+ oxidoreductase (rxn01937_c0), EC 1.2.1.3, 1.1.1.70
   H2O + NAD + Indoleacetaldehyde ⇌ 2 H+ + NADH + Indoleacetate  (cytosol)
   Genes: contig_9_55984_54689

8. 2-Propyn-1-al:NAD+ oxidoreductase (rxn02106_c0), EC 1.2.1.3, 1.1.1.70
   H2O + NAD + 2-Propyn-1-al ⇌ 2 H+ + NADH + Propynoate  (cytosol)
   Genes: contig_9_55984_54689

9. D-Glucuronolactone:NAD+ oxidoreductase (rxn02122_c0), EC 1.2.1.3, 1.1.1.70
   2 H2O + NAD + Glucurone → 3 H+ + NADH + D-Glucarate  (cytosol)
   Genes: contig_9_55984_54689

10. 4-Trimethylammoniobutanal:NAD+ 1-oxidoreductase (rxn02350_c0), EC 1.2.1.3, 1.1.1.70
   H2O + NAD + 4-Trimethylammoniobutanal ⇌ 2 H+ + NADH + gamma-butyrobetaine  (cytosol)
   Genes: contig_9_55984_54689

11. 3,4-Dihydroxyphenylacetaldehyde:NAD+ oxidoreductase (rxn02364_c0), EC 1.2.1.3, 1.1.1.70
   H2O + NAD + Protocatechuatealdehyde ⇌ 2 H+ + NADH + Homoprotocatechuate  (cytosol)
   Genes: contig_9_55984_54689

12. (S)-Methylmalonate semialdehyde:NAD+ oxidoreductase (rxn02729_c0), EC 1.2.1.3, 1.1.1.70
   H2O + NAD + 3-Oxo-2-methylpropanoate ⇌ 2 H+ + NADH + Methylmalonate  (cytosol)
   Genes: contig_9_55984_54689

13. Imidazole acetaldehyde:NAD+ oxidoreductase (rxn02853_c0), EC 1.2.1.3, 1.1.1.70
   H2O + NAD + Imidazole acetaldehyde ⇌ 2 H+ + NADH + 4-Imidazoleacetate  (cytosol)
   Genes: contig_9_55984_54689

14. 3alpha,7alpha-Dihydroxy-5beta-cholestan-26-al:NAD+ oxidoreductase (rxn03106_c0), EC 1.2.1.3, 1.1.1.70
   H2O + NAD + 3alpha,7alpha-Dihydroxy-5beta-cholestan-26-al ⇌ 2 H+ + NADH + 3alpha,7alpha-Dihydroxy-5beta-cholestanate  (cytosol)
   Genes: contig_9_55984_54689

15. 3,4-Dihydroxymandelaldehyde:NAD+ oxidoreductase (rxn03335_c0), EC 1.2.1.3, 1.1.1.70
   H2O + NAD + 3,4-Dihydroxymandelaldehyde ⇌ 2 H+ + NADH + Dihydroxymandelic acid  (cytosol)
   Genes: contig_9_55984_54689

16. 3-Methoxy-4-hydroxyphenylglycolaldehyde:NAD+ oxidoreductase (rxn03343_c0), EC 1.2.1.3, 1.1.1.70
   H2O + NAD + 3-Methoxy-4-hydroxyphenylglycolaldehyde ⇌ 2 H+ + NADH + Vanillylmandelic acid  (cytosol)
   Genes: contig_9_55984_54689

17. 5-Hydroxyindoleacetaldehyde:NAD+ oxidoreductase (rxn03354_c0), EC 1.2.1.3, 1.1.1.70
   H2O + NAD + 5-Hydroxyindoleacetaldehyde ⇌ 2 H+ + NADH + 5-Hydroxyindoleacetate  (cytosol)
   Genes: contig_9_55984_54689

18. N4-Acetylaminobutanal:NAD+ oxidoreductase (rxn03423_c0), EC 1.2.1.3, 1.1.1.70
   H2O + NAD + N4-Acetylaminobutanal ⇌ 2 H+ + NADH + 4-Acetamidobutanoate  (cytosol)
   Genes: contig_9_55984_54689

19. Chloroacetaldehyde:NAD+ oxidoreductase (rxn03598_c0), EC 1.2.1.3, 1.1.1.70
   H2O + NAD + 2-Chloroethanal ⇌ 2 H+ + NADH + Chloroacetic acid  (cytosol)
   Genes: contig_9_55984_54689

20. Aldehyde:NAD+ oxidoreductase (rxn04234_c0), EC 1.2.1.3, 1.1.1.70
   H2O + NAD + Perillaldehyde ⇌ 2 H+ + NADH + Perillic acid  (cytosol)
   Genes: contig_9_55984_54689

21. 1-octanal dehydrogenase (NAD+) (rxn09975_c0), EC 1.2.1.3, 1.1.1.70
   H2O + NAD + octanal ⇌ 2 H+ + NADH + octanoate  (cytosol)
   Genes: contig_9_55984_54689

22. fatty aldehyde dehydrogenase (rxn19124_c0), EC 1.2.1.3, 1.1.1.70
   H2O + NAD + 1-Octanal ⇌ 2 H+ + NADH + octanoate  (cytosol)
   Genes: contig_9_55984_54689

23. aldehyde dehydrogenase, putative / antiquitin, putative (rxn31363_c0), EC 1.2.1.3, 1.1.1.70
   H2O + NADP + Acetaldehyde → 2 H+ + NADPH + Acetate  (cytosol)
   Genes: contig_9_55984_54689

24. 3-Butyn-1-al:NAD+ oxidoreductase (rxn33160_c0), EC 1.2.1.3, 1.1.1.70
   H2O + NAD + 3-Butyn-1-al ⇌ 2 H+ + NADH + 3-Butynoate  (cytosol)
   Genes: contig_9_55984_54689

25. ALDEHYDE DEHYDROGENASE (rxn38862_c0), EC 1.2.1.3, 1.1.1.70
   H2O + NAD + 2-Oxopropanal → 2 H+ + Pyruvate + NADH  (cytosol)
   Genes: contig_9_55984_54689